Mergem of CHOtestFastaAA_SEED_model translated to metanetx (mergem v1.1.0) (natJimenez/eukaryo_methods): genome-scale metabolic model of an organism or community that the file does not name
File ms_C_griseus.xml in the GitHub repository natJimenez/eukaryo_methods.

The model has 1121 reactions, 1179 metabolites and 633 genes. Metabolites by compartment: stroma_0 349, cytosol_0 332, mitochondria_0 184, peroxisome_0 118, endoplasmic_Reticulum_0 62, nucleus_0 54, extracellular_0 30, vacuole_0 24, Golgi_0 13, cell_Wall_0 12, mitochondria_IMMem_0 1.
The model file names no subsystems; reactions are grouped by the subsystem or pathway that their identifiers have in BiGG, VMH, KEGG or MetaCyc, so a group may be only a fragment of its pathway.

Subsystems (reactions, genes):
- Reactions with no subsystem: 855, 629
- Transport: 266, 4

Biomass reaction Plant Leaf auto biomass: 0.0066 L Ascorbate [cytosol_0] + 0.000543 S Adenosyl L methionine [cytosol_0] + 0.0001 10 Formyltetrahydrofolate [cytosol_0] + 0.15 Glycine [cytosol_0] + 0.026 dGTP [cytosol_0] + 0.024 L Tryptophan [cytosol_0] + 0.13 Glycerol 3 phosphate [cytosol_0] + 0.029 L Cysteine [cytosol_0] + 0.026 dCTP [cytosol_0] + 0.55 4 Coumarate [cytosol_0] + 30.027 ATP [cytosol_0] + 0.098 L Aspartate [cytosol_0] + 0.011 ocdca [cytosol_0] + 0.039 L Lactate [cytosol_0] + 0.0003 NAD [cytosol_0] + 30 H2O [cytosol_0] + 0.000155 Plastoquinol 9 [cytosol_0] + 0.766 UDP xylose [cytosol_0] + 0.0001 Pyridoxal phosphate [cytosol_0] + 0.0026 beta Carotene [cytosol_0] + 0.00033 Vitamin E [cytosol_0] + 1.59 alpha D Glucose [cytosol_0] + 0.071 L Glutamine [cytosol_0] + 0.0001 FMN [cytosol_0] + 0.307 K plus [cytosol_0] + 0.083 L Isoleucine [cytosol_0] + 0.329 Palmitate [cytosol_0] + 0.074 L Phenylalanine [cytosol_0] + 0.037 L Malate [cytosol_0] + 0.2271 beta D Fructose [cytosol_0] + 0.0001 TPP [cytosol_0] + 0.0001 NADPH [cytosol_0] + 0.013 Citrate [cytosol_0] + 0.001 Phosphopantetheine [cytosol_0] + 0.21 Cl [cytosol_0] + 0.11 L Arginine [cytosol_0] + 0.000975 Phytonadiol_d0 [stroma_0] + 0.049 L Methionine [cytosol_0] + 0.049 L Tyrosine [cytosol_0] + 0.00015 NADH [cytosol_0] + 0.0001 BIOT [cytosol_0] + 0.056 L Asparagine [cytosol_0] + 0.13 L Glutamate [cytosol_0] + 0.038 L Histidine [cytosol_0] + 0.0001 ubiquinol9 [cytosol_0] + 0.172 L Leucine [cytosol_0] + 0.026 CTP [cytosol_0] + 0.0757 Oxaloacetate [cytosol_0] + 0.096 L Lysine [cytosol_0] + 0.027 UTP [cytosol_0] + 0.0377 beta D Ribofuranose [cytosol_0] + 0.0001 5 10 Methenyltetrahydrofolate [cytosol_0] + 0.0001 5 Methyltetrahydrofolate [cytosol_0] + 0.00013 NADP [cytosol_0] + 0.015 Oleate [cytosol_0] + 0.096 L Proline [cytosol_0] + 0.0001 5 10 Methylenetetrahydrofolate [cytosol_0] + 0.026 GTP [cytosol_0] + 0.0001 5 Formyltetrahydrofolate [cytosol_0] + 0.0001 Tetrahydrofolate [cytosol_0] + 0.086 cis Aconitate [cytosol_0] + 0.03 TTP [cytosol_0] + 0.096 L Threonine [cytosol_0] + 0.1 L Serine [cytosol_0] + 0.03 dATP [cytosol_0] + 0.000136 CoA [cytosol_0] + 0.161 L Alanine [cytosol_0] + 0.0001 FAD [cytosol_0] + 0.076 Ferulate [cytosol_0] + 0.127 L Valine [cytosol_0] => Biomass [cytosol_0] + 30 H plus [cytosol_0] + 30 ADP [cytosol_0] + 0.766 UDP [cytosol_0] + 0.218 PPi [cytosol_0] + 30 Phosphate [cytosol_0]

Biomass reaction Plant Leaf Core auto biomass: 0.071 L Glutamine [cytosol_0] + 1.59 alpha D Glucose [cytosol_0] + 0.0001 Pyridoxal phosphate [cytosol_0] + 0.766 UDP xylose [cytosol_0] + 0.000155 Plastoquinol 9 [cytosol_0] + 0.329 Palmitate [cytosol_0] + 0.083 L Isoleucine [cytosol_0] + 0.0001 FMN [cytosol_0] + 0.307 K plus [cytosol_0] + 0.026 dCTP [cytosol_0] + 0.55 4 Coumarate [cytosol_0] + 0.13 Glycerol 3 phosphate [cytosol_0] + 0.029 L Cysteine [cytosol_0] + 0.026 dGTP [cytosol_0] + 0.024 L Tryptophan [cytosol_0] + 0.15 Glycine [cytosol_0] + 0.0001 10 Formyltetrahydrofolate [cytosol_0] + 0.000543 S Adenosyl L methionine [cytosol_0] + 30 H2O [cytosol_0] + 0.0003 NAD [cytosol_0] + 0.039 L Lactate [cytosol_0] + 0.011 ocdca [cytosol_0] + 0.098 L Aspartate [cytosol_0] + 30.027 ATP [cytosol_0] + 0.11 L Arginine [cytosol_0] + 0.21 Cl [cytosol_0] + 0.0001 BIOT [cytosol_0] + 0.00015 NADH [cytosol_0] + 0.049 L Tyrosine [cytosol_0] + 0.049 L Methionine [cytosol_0] + 0.000975 Phytonadiol_d0 [stroma_0] + 0.037 L Malate [cytosol_0] + 0.074 L Phenylalanine [cytosol_0] + 0.001 Phosphopantetheine [cytosol_0] + 0.013 Citrate [cytosol_0] + 0.0001 NADPH [cytosol_0] + 0.0001 TPP [cytosol_0] + 0.2271 beta D Fructose [cytosol_0] + 0.0377 beta D Ribofuranose [cytosol_0] + 0.027 UTP [cytosol_0] + 0.096 L Lysine [cytosol_0] + 0.096 L Proline [cytosol_0] + 0.015 Oleate [cytosol_0] + 0.0001 5 10 Methenyltetrahydrofolate [cytosol_0] + 0.0001 5 Methyltetrahydrofolate [cytosol_0] + 0.00013 NADP [cytosol_0] + 0.038 L Histidine [cytosol_0] + 0.13 L Glutamate [cytosol_0] + 0.056 L Asparagine [cytosol_0] + 0.026 CTP [cytosol_0] + 0.0757 Oxaloacetate [cytosol_0] + 0.0001 ubiquinol9 [cytosol_0] + 0.172 L Leucine [cytosol_0] + 0.000136 CoA [cytosol_0] + 0.03 dATP [cytosol_0] + 0.1 L Serine [cytosol_0] + 0.096 L Threonine [cytosol_0] + 0.127 L Valine [cytosol_0] + 0.076 Ferulate [cytosol_0] + 0.0001 FAD [cytosol_0] + 0.161 L Alanine [cytosol_0] + 0.026 GTP [cytosol_0] + 0.0001 5 Formyltetrahydrofolate [cytosol_0] + 0.0001 5 10 Methylenetetrahydrofolate [cytosol_0] + 0.03 TTP [cytosol_0] + 0.086 cis Aconitate [cytosol_0] + 0.0001 Tetrahydrofolate [cytosol_0] => Biomass [cytosol_0] + 30 Phosphate [cytosol_0] + 30 ADP [cytosol_0] + 30 H plus [cytosol_0] + 0.218 PPi [cytosol_0] + 0.766 UDP [cytosol_0]